Valine, leucine, and isoleucine metabolism in Acidaminococcus fermentans DSM 20731
Subsystem of AGORA 1.03 Acidaminococcus fermentans DSM 20731, a genome-scale metabolic model of Acidaminococcus fermentans DSM 20731. It holds 25 reactions and 22 genes.

- (R)-2,3-Dihydroxy-3-methylbutanoate => 3-methyl-2-oxobutanoate + H2O in the cytosol. dihydroxy-acid dehydratase (2,3-dihydroxy-3-methylbutanoate) (EC 4.2.1.9), encoded by 591001.3.peg.1404 or 591001.3.peg.81.
- 3-Carboxy-3-hydroxy-4-methylpentanoate + CoA + H+ <=> 3-methyl-2-oxobutanoate + Acetyl-CoA + H2O in the cytosol. 3-methyl-2-oxobutanoate synthase, encoded by 591001.3.peg.1317.
- 3-methyl-2-oxobutanoate + CoA + NAD+ => CO2 + isobutyryl-CoA(4-) + NADH in the cytosol. 2-oxoisovalerate dehydrogenase (acylating; 3-methyl-2-oxobutanoate) (EC 1.2.1.25), no gene assigned.
- 2 isobutyryl-CoA(4-) + O2 => 2 2-Methylprop-2-enoyl-CoA + 2 H2O in the cytosol. acyl-CoA dehydrogenase (Isobutiryl-CoA) (EC 1.3.99.2), encoded by g.2555.peg.370 or g.2555.peg.190 or g.2555.peg.557.
- 2-Oxoglutarate + L-valine <=> 3-methyl-2-oxobutanoate + L-glutamate(1-) in the cytosol. Valine Transaminase (EC 2.6.1.42, 2.6.1.6), encoded by 591001.3.peg.1363.
- 2-Oxoglutarate + L-isoleucine <=> 3-methyl-2-oxopentanoate + L-glutamate(1-) in the cytosol. Isoleucine Transaminase (EC 2.6.1.42), encoded by 591001.3.peg.1363.
- 3-methyl-2-oxopentanoate + CoA + NAD+ => 2-methylbutanoyl-CoA(4-) + CO2 + NADH in the cytosol. 2-oxoisovalerate dehydrogenase (acylating; 3-methyl-2-oxopentanoate) (EC 1.2.1, 1.2.1.25), encoded by unknown gene.
- 2 2-methylbutanoyl-CoA(4-) + O2 => 2 2-methylcrotonoyl-CoA(4-) + 2 H2O in the cytosol. (S)-2-methylbutanoyl-CoA:oxygen 2,3-oxidoreductase (EC 1.3.99.2), encoded by g.2555.peg.190 or g.2555.peg.557 or g.2555.peg.370.
- 2-Oxoglutarate + L-leucine <=> 4-methyl-2-oxopentanoate + L-glutamate(1-) in the cytosol. Leucine Transaminase (EC 2.6.1.42, 2.6.1.6, 2.6.1.67), encoded by 591001.3.peg.1363.
- 4-methyl-2-oxopentanoate + CoA + NAD+ <=> CO2 + Isovaleryl-CoA + NADH in the cytosol. 2-oxoisovalerate dehydrogenase (acylating; 4-methyl-2-oxopentaoate) (EC 1.2.1, 1.2.1.25), encoded by unknown gene.
- 3-Carboxy-2-hydroxy-4-methylpentanoate + NAD+ <=> 3-Carboxy-4-methyl-2-oxopentanoate + H+ + NADH in the cytosol. 3-isopropylmalate dehydrogenase (EC 1.1.1.85), encoded by 591001.3.peg.160.
- 3-Carboxy-4-methyl-2-oxopentanoate + H+ => 4-methyl-2-oxopentanoate + CO2 in the cytosol. 2-Oxo-4-methyl-3-carboxypentanoate decarboxylation (EC 1.1.1.85), encoded by g.2555.peg.1782 or g.2555.peg.402.
- 3-Carboxy-2-hydroxy-4-methylpentanoate <=> 2-Isopropylmaleate + H2O in the cytosol. 3-isopropylmalate dehydratase (EC 4.2.1.33), encoded by 591001.3.peg.158 or 591001.3.peg.159.
- 2-Isopropylmaleate + H2O <=> 3-Carboxy-3-hydroxy-4-methylpentanoate in the cytosol. 2-isopropylmalate hydratase (EC 4.2.1.33), encoded by g.2555.peg.961 or g.2555.peg.644 or (g.2555.peg.961 and g.2555.peg.644).
- (R)-2,3-Dihydroxy-3-methylbutanoate + NADP+ <=> (S)-2-Acetolactate + H+ + NADPH in the cytosol. ketol-acid reductoisomerase (2,3-dihydroxy-3-methylbutanoate) (EC 1.1.1.383, 1.1.1.86), encoded by 591001.3.peg.164.
- (S)-2-Acetolactate + Thiamine diphosphate <=> Hydroxy ethyl Thiamin diphosphate + pyruvate in the cytosol. 2-Acetolactate pyruvate-lyase (carboxylating) (EC 2.2.1.6), encoded by 591001.3.peg.162 or 591001.3.peg.163 or 591001.3.peg.167 or 591001.3.peg.168.
- 2-Oxobutanoate + Hydroxy ethyl Thiamin diphosphate <=> (S)-2-Aceto-2-hydroxybutanoate + Thiamine diphosphate in the cytosol. (S)-2-Aceto-2-hydroxybutanoate pyruvate-lyase (carboxylating), encoded by 591001.3.peg.162 or 591001.3.peg.163 or 591001.3.peg.167 or 591001.3.peg.168.
- (S)-2-Aceto-2-hydroxybutanoate <=> (R)-3-Hydroxy-3-methyl-2-oxopentanoate in the cytosol. (S)-2-Aceto-2-hydroxybutanoate isomerase, encoded by g.2555.peg.980 or g.2555.peg.980.
- (R)-2,3-Dihydroxy-3-methylpentanoate + NADP+ <=> (R)-3-Hydroxy-3-methyl-2-oxopentanoate + H+ + NADPH in the cytosol. (R)-2,3-Dihydroxy-3-methylpentanoate:NADP+ oxidoreductase, encoded by g.2555.peg.980 or g.2555.peg.980.
- (S)-2-Aceto-2-hydroxybutanoate + H+ + NADPH <=> (R)-2,3-Dihydroxy-3-methylpentanoate + NADP+ in the cytosol. ketol-acid reductoisomerase (2-Acetolactate) (EC 1.1.1.86), encoded by 591001.3.peg.164.
- (R)-2,3-Dihydroxy-3-methylpentanoate => 3-methyl-2-oxopentanoate + H2O in the cytosol. Dihydroxy-acid dehydratase (2,3-dihydroxy-3-methylpentanoate) (EC 4.2.1.9), encoded by 591001.3.peg.1404 or 591001.3.peg.81.
- H+ + pyruvate + Thiamine diphosphate => CO2 + Hydroxy ethyl Thiamin diphosphate in the cytosol. pyruvatethiamin diphosphate acetaldehydetransferase, encoded by 591001.3.peg.162 or 591001.3.peg.163 or 591001.3.peg.167 or 591001.3.peg.168.
- (S)-2-Acetolactate <=> 2-Oxo-3-hydroxyisovalerate in the cytosol. (S)-2-Acetolactate isomerase, encoded by g.2555.peg.980.
- (R)-2,3-Dihydroxy-3-methylbutanoate + NADP+ <=> 2-Oxo-3-hydroxyisovalerate + H+ + NADPH in the cytosol. ketol-acid reductoisomerase (2,3-dihydroxy-3-methylbutanoate), encoded by 591001.3.peg.164.
- 2-methylacetoacetyl-CoA(4-) + CoA => Acetyl-CoA + Propanoyl-CoA in the cytosol. 2-Methylacetyl-CoA thiolase (EC 2.3.1.16, 2.3.1.9), encoded by g.2555.peg.777 or g.2555.peg.1669.

Genes: g.2555.peg.980, 591001.3.peg.1317, 591001.3.peg.162, 591001.3.peg.163, 591001.3.peg.167, 591001.3.peg.168, g.2555.peg.190, g.2555.peg.557, g.2555.peg.370, 591001.3.peg.1404, 591001.3.peg.81, 591001.3.peg.1363, 591001.3.peg.160, 591001.3.peg.158, 591001.3.peg.159, g.2555.peg.961, g.2555.peg.644, 591001.3.peg.164, g.2555.peg.777, g.2555.peg.1669, g.2555.peg.1782, g.2555.peg.402